One subsystem of Soybean_GSMM (LucianaMartins26/DielModels), a genome-scale metabolic model of an organism or community that the file does not name: 16 reactions and 110 genes.
The model file names no subsystems; reactions are grouped by the subsystem or pathway that their identifiers have in BiGG, VMH, KEGG or MetaCyc, so a group may be only a fragment of its pathway.

- ATP + CoA + 4-coumarate => AMP + 4-coumaryl-CoA + diphosphate in the cytosol. 4-Coumarate:CoA ligase (AMP-forming), encoded by GN7V-64294 or GN7V-64041 or GN7V-55874 or GN7V-56289 or GN7V-44532 or GN7V-62463 or GN7V-42736 or GN7V-47330 or GN7V-44586 or GN7V-54983 or GN7V-47573 or GN7V-46125 or GN7V-52216 or GN7V-50622 or GN7V-55463 or GN7V-50616 or GN7V-50615 or GN7V-62128 or GN7V-42917 or GN7V-42246 or GN7V-41835 or GN7V-53578 or GN7V-53269 or GN7V-59036 or GN7V-54556 or GN7V-64859.
- 4-coumaryl-CoA + shikimate => CoA + 4-coumaroylshikimate in the cytosol. 4-Coumaroyl-CoA:shikimate O-(hydroxycinnamoyl)transferase, encoded by GN7V-58092 or GN7V-57698 or GN7V-55372 or GN7V-50370 or GN7V-43990 or GN7V-64351 or GN7V-61876 or GN7V-49808 or GN7V-56075 or GN7V-55278 or GN7V-60590 or GN7V-42848 or GN7V-44519 or GN7V-53575 or GN7V-41728 or GN7V-41140 or GN7V-52180 or GN7V-63044 or GN7V-44942 or GN7V-56656 or GN7V-52217 or GN7V-44461 or GN7V-56294 or GN7V-43907 or GN7V-55858 or GN7V-49708 or GN7V-43366 or GN7V-42892 or GN7V-54892 or GN7V-63725 or GN7V-41725 or GN7V-47742 or GN7V-59236 or GN7V-61678 or GN7V-40812 or GN7V-40809 or GN7V-52789 or GN7V-52687 or GN7V-52645 or GN7V-64695 or GN7V-65136 or GN7V-65910.
- 4-coumaroylshikimate + NADPH + oxygen + H+ => caffeoylshikimate + NADP+ + H2O in the cytosol. RXN-2581, no gene assigned.
- caffeoylshikimate + CoA => caffeoyl-CoA + shikimate in the cytosol. RXN-2621, encoded by GN7V-50252 or GN7V-49506 or GN7V-42143 or GN7V-65689 or GN7V-67106.
- cinnamaldehyde + CoA + NADP+ => (E)-cinnamoyl-CoA + NADPH + H+ in the cytosol. cinnamaldehyde:NADP+ oxidoreductase (CoA-cinnamoylating), encoded by GN7V-45556 or GN7V-63858 or GN7V-43891 or GN7V-55309 or GN7V-50939 or GN7V-58043 or GN7V-60895 or GN7V-54074 or GN7V-47299 or GN7V-46797 or GN7V-59717 or GN7V-63789 or GN7V-56865 or GN7V-50244 or GN7V-60759 or GN7V-40524.
- trans-5-O-(4-coumaroyl)-D-quinate + NADPH + oxygen + H+ => trans-5-O-caffeoyl-D-quinate + NADP+ + H2O in the cytosol. trans-5-O-(4-coumaroyl)-D-quinate,NADPH:oxygen oxidoreductase, encoded by GN7V-41511.
- trans-5-O-caffeoyl-D-quinate + CoA => caffeoyl-CoA + L-quinate in the cytosol. Caffeoyl-CoA:quinate O-(hydroxycinnamoyl)transferase, encoded by GN7V-64351 or GN7V-53575 or GN7V-64695 or GN7V-65366 or GN7V-65445 or GN7V-65910.
- 4-coumaryl-CoA + L-quinate => trans-5-O-(4-coumaroyl)-D-quinate + CoA in the cytosol. p-coumaroyl-CoA:quinate hydroxycinnamoyltransferase, encoded by GN7V-64351 or GN7V-53575 or GN7V-64695 or GN7V-65910 or GN7V-66526.
- NADPH + 4-coumaryl-CoA + H+ => CoA + coumaraldehyde + NADP+ in the cytosol. 4-Hydroxycinnamyl aldehyde:NADP+ oxidoreductase (CoA-cinnamoylating), no gene assigned.
- coumaraldehyde + NADPH + H+ => p-Coumaryl alcohol + NADP+ in the cytosol. 4-Coumaryl alcohol:NADP+ oxidoreductase, no gene assigned.
- feruloyl-CoA + NADPH + H+ => CoA + coniferaldehyde + NADP+ in the cytosol. Coniferyl aldehyde:NADP+ oxidoreductase (CoA-cinnamoylating), encoded by GN7V-64188.
- coniferaldehyde + NADPH + oxygen + H+ => 5-hydroxy-coniferaldehyde + NADP+ + H2O in the cytosol. rxn04426, encoded by GN7V-58822 or GN7V-50977 or GN7V-59826 or GN7V-62059 or GN7V-51657 or GN7V-62403 or GN7V-55351 or GN7V-53872 or GN7V-49962 or GN7V-50513.
- 5-hydroxy-coniferaldehyde + S-adenosyl-L-methionine => S-adenosyl-L-homocysteine + H+ + sinapaldehyde in the cytosol. S-adenosyl-L-methionine:3,4-dihydroxy-trans-cinnamate, no gene assigned.
- NADPH + H+ + sinapaldehyde => NADP+ + Sinapyl alcohol in the cytosol. Sinapyl alcohol:NADP+ oxidoreductase, no gene assigned.
- Coniferol + NADPH + oxygen + H+ => 5-hydroxy-coniferyl-alcohol + NADP+ + H2O in the cytosol. rxn04427, encoded by GN7V-49962 or GN7V-50513.
- coniferaldehyde + NADPH + H+ => Coniferol + NADP+ in the cytosol. coniferyl alcohol:NADP+ oxidoreductase, encoded by GN7V-46431 or GN7V-62970 or GN7V-55687 or GN7V-54735 or GN7V-54384 or GN7V-41932.

Subsystem: Phenylpropanoid biosynthesis